Transport in an organism or community that the file does not name
Subsystem of acAMD-5_SEED_model (celawson87/reverseEcology), a genome-scale metabolic model of an organism or community that the file does not name. It holds 69 reactions and 57 genes.
The model file names no subsystems; reactions are grouped by the subsystem or pathway that their identifiers have in BiGG, VMH, KEGG or MetaCyc, so a group may be only a fragment of its pathway.

- ATP [cytosol_0] + H2O [cytosol_0] + met-L-ala-L [extracellular_0] => H+ [cytosol_0] + Phosphate [cytosol_0] + ADP [cytosol_0] + met-L-ala-L [cytosol_0]. Dipeptide transport via ABC system (met-ala) (EC 3.A.1.5.-), encoded by acAMD-5_CDS_960 or acAMD-5_CDS_962.
- ATP [cytosol_0] + H2O [cytosol_0] + L-Valine [extracellular_0] => H+ [cytosol_0] + Phosphate [cytosol_0] + ADP [cytosol_0] + L-Valine [cytosol_0]. L-Valine-ABC transport (EC 3.6.3.22), encoded by acAMD-5_CDS_1224 or (acAMD-5_CDS_323 or acAMD-5_CDS_1221) or (acAMD-5_CDS_325 or acAMD-5_CDS_1223) or (acAMD-5_CDS_1220 or acAMD-5_CDS_324) or (acAMD-5_CDS_326 or acAMD-5_CDS_1222).
- ATP [cytosol_0] + H2O [cytosol_0] + Ala-Leu [extracellular_0] => H+ [cytosol_0] + Phosphate [cytosol_0] + ADP [cytosol_0] + Ala-Leu [cytosol_0]. Dipeptide transport via ABC system (ala-leu) (EC 3.6.3.23, 3.A.1.5.-), encoded by acAMD-5_CDS_960 or acAMD-5_CDS_962.
- ATP [cytosol_0] + Gly-Cys [extracellular_0] + H2O [cytosol_0] => Gly-Cys [cytosol_0] + Phosphate [cytosol_0] + ADP [cytosol_0]. Gly-Cys ABC transporters (EC 3.A.1.5.-), encoded by acAMD-5_CDS_960 or acAMD-5_CDS_962.
- 2 H+ [extracellular_0] + NADP [cytosol_0] + NADH [cytosol_0] <=> 2 H+ [cytosol_0] + NAD [cytosol_0] + NADPH [cytosol_0]. NAD(P) transhydrogenase (EC 1.6.1.1), encoded by acAMD-5_CDS_579 and (acAMD-5_CDS_578 or acAMD-5_CDS_577).
- ATP [cytosol_0] + H2O [cytosol_0] + Phosphate [extracellular_0] <=> H+ [cytosol_0] + 2 Phosphate [cytosol_0] + ADP [cytosol_0]. Orthophosphate-ABC transport (EC 3.6.3.27, 3.A.1.7.-, 7.3.2.1), encoded by acAMD-5_CDS_108 and acAMD-5_CDS_110 and acAMD-5_CDS_109 and acAMD-5_CDS_107.
- 2 H+ [cytosol_0] + 0.5 O2 [cytosol_0] + Menaquinol 8 [cytosol_0] => 2 H+ [extracellular_0] + H2O [cytosol_0] + Menaquinone 8 [cytosol_0]. cytochrome oxidase bd (menaquinol-8: 2 protons), encoded by acAMD-5_CDS_152 or acAMD-5_CDS_153.
- ATP [cytosol_0] + H2O [cytosol_0] + Gly-Tyr [extracellular_0] => Phosphate [cytosol_0] + ADP [cytosol_0] + Gly-Tyr [cytosol_0]. Gly-Try ABC transporters (EC 3.A.1.5.-), encoded by acAMD-5_CDS_960 or acAMD-5_CDS_962.
- 4.5 H+ [cytosol_0] + Ubiquinone-8 [cytosol_0] + NADH [cytosol_0] <=> 3.5 H+ [extracellular_0] + Ubiquinol-8 [cytosol_0] + NAD [cytosol_0]. NADH dehydrogenase (ubiquinone-8 & 3.5 protons) (EC 1.6.5.3), encoded by acAMD-5_CDS_846 and acAMD-5_CDS_847 and acAMD-5_CDS_845 and acAMD-5_CDS_849 and acAMD-5_CDS_840 and acAMD-5_CDS_843 and acAMD-5_CDS_837 and acAMD-5_CDS_844 and acAMD-5_CDS_848 and acAMD-5_CDS_841 and acAMD-5_CDS_842 and acAMD-5_CDS_838 and acAMD-5_CDS_836 and acAMD-5_CDS_839.
- ATP [cytosol_0] + H2O [cytosol_0] + Spermidine [extracellular_0] => H+ [cytosol_0] + Phosphate [cytosol_0] + Spermidine [cytosol_0] + ADP [cytosol_0]. Spermidine-ABC transport (EC 3.6.3.31), encoded by unknown genes and acAMD-5_CDS_920 and unknown genes and acAMD-5_CDS_921.
- Dulcose [extracellular_0] + Phosphoenolpyruvate [cytosol_0] <=> Pyruvate [cytosol_0] + Galactitol 1-phosphate [cytosol_0]. Galactitol transport via PEP:Pyr PTS, encoded by unknown gene and acAMD-5_CDS_560 and acAMD-5_CDS_988 and unknown genes.
- D-Glucose [extracellular_0] + Phosphoenolpyruvate [cytosol_0] <=> Pyruvate [cytosol_0] + D-glucose-6-phosphate [cytosol_0]. Glucose-phosphotransferase (PTS) system, encoded by unknown genes and acAMD-5_CDS_988 and unknown gene.
- Phosphoenolpyruvate [cytosol_0] + D-Fructose [extracellular_0] <=> D-fructose-1-phosphate [cytosol_0] + Pyruvate [cytosol_0]. D-fructose transport via PEP:Pyr PTS, encoded by unknown gene and acAMD-5_CDS_988 and unknown genes.
- Salicin [extracellular_0] + Phosphoenolpyruvate [cytosol_0] <=> Pyruvate [cytosol_0] + Salicin-6P [cytosol_0]. salicin transport via PEP:Pyr PTS, encoded by unknown genes and acAMD-5_CDS_988 and unknown genes.
- D-Mannitol [extracellular_0] + Phosphoenolpyruvate [cytosol_0] <=> Pyruvate [cytosol_0] + D-mannitol-1-phosphate [cytosol_0]. mannitol transport via PEP:Pyr PTS, encoded by unknown genes and acAMD-5_CDS_988 and unknown genes.
- Phosphoenolpyruvate [cytosol_0] + Sorbitol [extracellular_0] <=> Pyruvate [cytosol_0] + Sorbitol 6-phosphate [cytosol_0]. D-sorbitol transport via PEP:Pyr PTS, encoded by unknown gene and acAMD-5_CDS_988 and unknown genes.
- GLUM [extracellular_0] + Phosphoenolpyruvate [cytosol_0] <=> Pyruvate [cytosol_0] + D-Glucosamine phosphate [cytosol_0]. D-glucosamine transport via PEP:Pyr PTS, encoded by unknown gene and acAMD-5_CDS_988.
- Phosphoenolpyruvate [cytosol_0] + N-Acetyl-D-glucosamine [extracellular_0] <=> Pyruvate [cytosol_0] + N-Acetyl-D-glucosamine 6-phosphate [cytosol_0]. N-Acetyl-D-glucosamine transport via PEP:Pyr PTS, encoded by unknown genes and acAMD-5_CDS_988 and unknown gene.
- Phosphoenolpyruvate [cytosol_0] + TRHL [extracellular_0] <=> Trehalose 6-phosphate [cytosol_0] + Pyruvate [cytosol_0]. trehalose transport via PEP:Pyr PTS (EC 2.7.1.69), encoded by unknown genes and acAMD-5_CDS_988 and unknown gene.
- D-Mannose [extracellular_0] + Phosphoenolpyruvate [cytosol_0] <=> D-mannose-6-phosphate [cytosol_0] + Pyruvate [cytosol_0]. D-mannose transport via PEP:Pyr PTS, encoded by unknown genes and acAMD-5_CDS_988 and unknown gene.
- Sucrose [extracellular_0] + Phosphoenolpyruvate [cytosol_0] <=> 6-Phosphosucrose [cytosol_0] + Pyruvate [cytosol_0]. sucrose transport via PEP:Pyr PTS, encoded by unknown gene and acAMD-5_CDS_988 and unknown genes.
- Maltose [extracellular_0] + Phosphoenolpyruvate [cytosol_0] <=> Pyruvate [cytosol_0] + maltose-6-phosphate [cytosol_0]. maltose transport via PEP:Pyr PTS, encoded by unknown gene and acAMD-5_CDS_988 and unknown genes.
- Ursin [extracellular_0] + Phosphoenolpyruvate [cytosol_0] <=> Pyruvate [cytosol_0] + Arbutin-6P [cytosol_0]. arbutin transport via PEP:Pyr PTS, encoded by unknown genes and acAMD-5_CDS_988 and unknown genes.
- ATP [cytosol_0] + Glycerol-3-phosphate [extracellular_0] + H2O [cytosol_0] => H+ [cytosol_0] + Glycerol-3-phosphate [cytosol_0] + Phosphate [cytosol_0] + ADP [cytosol_0]. sn-Glycerol ABC transport (EC 3.6.3.20, 7.6.2.j), encoded by acAMD-5_CDS_166 or (acAMD-5_CDS_167 or acAMD-5_CDS_164) or (acAMD-5_CDS_168 or acAMD-5_CDS_232).
- H+ [extracellular_0] + K+ [cytosol_0] <=> H+ [cytosol_0] + K+ [extracellular_0]. potassium transport out via proton antiport (EC 2.A.37.-.-), encoded by acAMD-5_CDS_1016.
- ATP [cytosol_0] + H2O [cytosol_0] + Cys-Gly [extracellular_0] => H+ [cytosol_0] + Phosphate [cytosol_0] + ADP [cytosol_0] + Cys-Gly [cytosol_0]. Dipeptide transport via ABC system (cgly) (EC 3.6.3.23, 3.A.1.5.-), encoded by acAMD-5_CDS_960 or acAMD-5_CDS_962.
- ATP [cytosol_0] + H2O [cytosol_0] + ala-L-glu-L [extracellular_0] => H+ [cytosol_0] + Phosphate [cytosol_0] + ADP [cytosol_0] + ala-L-glu-L [cytosol_0]. Dipeptide transport via ABC system (ala-glu) (EC 3.A.1.5.-), encoded by acAMD-5_CDS_960 or acAMD-5_CDS_962.
- gly-asp-L [extracellular_0] + ATP [cytosol_0] + H2O [cytosol_0] => H+ [cytosol_0] + gly-asp-L [cytosol_0] + Phosphate [cytosol_0] + ADP [cytosol_0]. Dipeptide transport via ABC system (gly-asp) (EC 3.6.3.23), encoded by acAMD-5_CDS_960 or acAMD-5_CDS_962.
- 2.5 H+ [cytosol_0] + Ubiquinol-8 [cytosol_0] + 0.5 O2 [cytosol_0] => 2.5 H+ [extracellular_0] + H2O [cytosol_0] + Ubiquinone-8 [cytosol_0]. cytochrome oxidase bo3 (ubiquinol-8: 2.5 protons), encoded by unknown genes and acAMD-5_CDS_153 and acAMD-5_CDS_152 and unknown gene.
- 6 H+ [cytosol_0] + 2 Cytochrome c2+ [cytosol_0] + 0.5 O2 [cytosol_0] <=> 4 H+ [extracellular_0] + H2O [cytosol_0] + 2 Cytochrome c3+ [cytosol_0]. cytochrome-c oxidase (H+/e- = 2) (EC 1.9.3.1), encoded by unknown gene and acAMD-5_CDS_155 and acAMD-5_CDS_143 and acAMD-5_CDS_142.
- ATP [cytosol_0] + H2O [cytosol_0] + Ala-His [extracellular_0] => H+ [cytosol_0] + Phosphate [cytosol_0] + Ala-His [cytosol_0] + ADP [cytosol_0]. Dipeptide transport via ABC system (ala-his) (EC 3.6.3.23, 3.A.1.5.-), encoded by acAMD-5_CDS_960 or acAMD-5_CDS_962.
- ATP [cytosol_0] + Gly-Leu [extracellular_0] + H2O [cytosol_0] => Gly-Leu [cytosol_0] + Phosphate [cytosol_0] + ADP [cytosol_0]. Gly-Leu ABC transporters (EC 3.A.1.5.-), encoded by acAMD-5_CDS_960 or acAMD-5_CDS_962.
- ATP [cytosol_0] + H2O [cytosol_0] + ala-L-asp-L [extracellular_0] => H+ [cytosol_0] + Phosphate [cytosol_0] + ADP [cytosol_0] + ala-L-asp-L [cytosol_0]. Dipeptide transport via ABC system (ala-asp) (EC 3.6.3.23, 3.A.1.5.-), encoded by acAMD-5_CDS_960 or acAMD-5_CDS_962.
- ATP [cytosol_0] + H2O [cytosol_0] + Maltohexaose [extracellular_0] => H+ [cytosol_0] + Phosphate [cytosol_0] + Maltohexaose [cytosol_0] + ADP [cytosol_0]. maltohexaose transport via ABC system, encoded by acAMD-5_CDS_41 or acAMD-5_CDS_40 or acAMD-5_CDS_39.
- ATP [cytosol_0] + H2O [cytosol_0] + Ala-Gln [extracellular_0] => H+ [cytosol_0] + Phosphate [cytosol_0] + ADP [cytosol_0] + Ala-Gln [cytosol_0]. Dipeptide transport via ABC system (ala-gln) (EC 3.6.3.23, 3.A.1.5.-), encoded by acAMD-5_CDS_960 or acAMD-5_CDS_962.
- ATP [cytosol_0] + H2O [cytosol_0] + L-Isoleucine [extracellular_0] => H+ [cytosol_0] + Phosphate [cytosol_0] + ADP [cytosol_0] + L-Isoleucine [cytosol_0]. L-Isoleucine-ABC transport (EC 3.6.3.22), encoded by acAMD-5_CDS_1224 or (acAMD-5_CDS_323 or acAMD-5_CDS_1221) or (acAMD-5_CDS_325 or acAMD-5_CDS_1223) or (acAMD-5_CDS_326 or acAMD-5_CDS_1222) or (acAMD-5_CDS_1220 or acAMD-5_CDS_324).
- NH3 [extracellular_0] <=> NH3 [cytosol_0]. Ammonia transport via diffusion, encoded by acAMD-5_CDS_892.
- ATP [cytosol_0] + H2O [cytosol_0] + L-Leucine [extracellular_0] => H+ [cytosol_0] + Phosphate [cytosol_0] + ADP [cytosol_0] + L-Leucine [cytosol_0]. L-Leucine-ABC transport (EC 3.6.3.22), encoded by acAMD-5_CDS_1224 or (acAMD-5_CDS_323 or acAMD-5_CDS_1221) or (acAMD-5_CDS_325 or acAMD-5_CDS_1223) or (acAMD-5_CDS_326 or acAMD-5_CDS_1222) or (acAMD-5_CDS_1220 or acAMD-5_CDS_324).
- HYXN [extracellular_0] + H+ [extracellular_0] <=> HYXN [cytosol_0] + H+ [cytosol_0]. Hypoxanthine ion-coupled transport, encoded by acAMD-5_CDS_457.
- ATP [cytosol_0] + H2O [cytosol_0] + Fe2+ [extracellular_0] => H+ [cytosol_0] + Phosphate [cytosol_0] + Fe2+ [cytosol_0] + ADP [cytosol_0]. iron (II) transport via ABC system, encoded by unknown gene.
- Cl- [extracellular_0] <=> Cl- [cytosol_0]. chlorideion transport out via diffusion, encoded by unknown gene.
- ATP [cytosol_0] + H2O [cytosol_0] + BIOT [extracellular_0] => H+ [cytosol_0] + Phosphate [cytosol_0] + BIOT [cytosol_0] + ADP [cytosol_0]. Biotin ABC transporter, encoded by acAMD-5_CDS_449.
- ATP [cytosol_0] + H2O [cytosol_0] + gly-glu-L [extracellular_0] => H+ [cytosol_0] + Phosphate [cytosol_0] + gly-glu-L [cytosol_0] + ADP [cytosol_0]. Dipeptide transport via ABC system (gly-glu), encoded by acAMD-5_CDS_960 or acAMD-5_CDS_962.
- ATP [cytosol_0] + H2O [cytosol_0] + Zn2+ [extracellular_0] => H+ [cytosol_0] + Phosphate [cytosol_0] + ADP [cytosol_0] + Zn2+ [cytosol_0]. Zinc-ABC transport (EC 3.A.1.15.-, 7.2.2.s), encoded by unknown genes and acAMD-5_CDS_977.
- ATP [cytosol_0] + H2O [cytosol_0] + Gly-Gln [extracellular_0] => H+ [cytosol_0] + Phosphate [cytosol_0] + ADP [cytosol_0] + Gly-Gln [cytosol_0]. Dipeptide transport via ABC system (gly-gln) (EC 3.6.3.23, 3.A.1.5.-), encoded by acAMD-5_CDS_960 or acAMD-5_CDS_962.
- gly-asn-L [extracellular_0] + ATP [cytosol_0] + H2O [cytosol_0] => H+ [cytosol_0] + gly-asn-L [cytosol_0] + Phosphate [cytosol_0] + ADP [cytosol_0]. Dipeptide transport via ABC system (gly-asn) (EC 3.A.1.5.-), encoded by acAMD-5_CDS_960 or acAMD-5_CDS_962.
- ATP [cytosol_0] + H2O [cytosol_0] + Cd2+ [cytosol_0] => H+ [cytosol_0] + Phosphate [cytosol_0] + Cd2+ [extracellular_0] + ADP [cytosol_0]. cadmium transport out via ABC system (EC 3.6.3.3, 3.6.3.46, 3.A.3.-.-), encoded by acAMD-5_CDS_742.
- ATP [cytosol_0] + H2O [cytosol_0] + Amylotriose [extracellular_0] => H+ [cytosol_0] + Phosphate [cytosol_0] + ADP [cytosol_0] + Amylotriose [cytosol_0]. Maltotriose transport via ABC system (EC 3.6.3.18), encoded by acAMD-5_CDS_40 and acAMD-5_CDS_41 and unknown gene and acAMD-5_CDS_39.
- ATP [cytosol_0] + H2O [cytosol_0] + Hg2+ [cytosol_0] => H+ [cytosol_0] + Phosphate [cytosol_0] + ADP [cytosol_0] + Hg2+ [extracellular_0]. Mercury (Hg+2) ABC transporter, encoded by acAMD-5_CDS_742.
- H+ [extracellular_0] + Sulfate [extracellular_0] <=> H+ [cytosol_0] + Sulfate [cytosol_0]. sulfate transport in via proton symport (EC 2.A.53.-.-), encoded by unknown gene.
- ATP [cytosol_0] + H2O [cytosol_0] + L-alanylglycine [extracellular_0] => H+ [cytosol_0] + Phosphate [cytosol_0] + L-alanylglycine [cytosol_0] + ADP [cytosol_0]. Dipeptide transport via ABC system (ala-gly) (EC 3.6.3.23, 3.A.1.5.-), encoded by acAMD-5_CDS_960 or acAMD-5_CDS_962.
- H+ [cytosol_0] + Na+ [extracellular_0] <=> H+ [extracellular_0] + Na+ [cytosol_0]. Proton sodium antiport, encoded by acAMD-5_CDS_767.
- ATP [cytosol_0] + Gly-Met [extracellular_0] + H2O [cytosol_0] => H+ [cytosol_0] + Gly-Met [cytosol_0] + Phosphate [cytosol_0] + ADP [cytosol_0]. Dipeptide transport via ABC system (gly-met) (EC 3.6.3.23, 3.A.1.5.-), encoded by acAMD-5_CDS_960 or acAMD-5_CDS_962.
- ATP [cytosol_0] + H2O [cytosol_0] + Pb [cytosol_0] => H+ [cytosol_0] + Phosphate [cytosol_0] + ADP [cytosol_0] + Pb [extracellular_0]. Lead (Pb+2) ABC transporter, encoded by acAMD-5_CDS_742.
- Co2+ [cytosol_0] <=> Co2+ [extracellular_0]. cobalt transport in/out via permease (no H+), encoded by acAMD-5_CDS_730.
- ATP [cytosol_0] + Maltose [extracellular_0] + H2O [cytosol_0] => H+ [cytosol_0] + Maltose [cytosol_0] + Phosphate [cytosol_0] + ADP [cytosol_0]. Maltose-ABC transport (EC 3.6.3.18, 3.6.3.19, 3.A.1.1.-), encoded by acAMD-5_CDS_40 and acAMD-5_CDS_41 and acAMD-5_CDS_39.
- Gly-Phe [extracellular_0] + ATP [cytosol_0] + H2O [cytosol_0] => Gly-Phe [cytosol_0] + Phosphate [cytosol_0] + ADP [cytosol_0]. Gly-Phe ABC transporters (EC 3.A.1.5.-), encoded by acAMD-5_CDS_960 or acAMD-5_CDS_962.
- Urea [extracellular_0] <=> Urea [cytosol_0]. Urea transport via facilitate diffusion, encoded by unknown gene.
- Putrescine [extracellular_0] + ATP [cytosol_0] + H2O [cytosol_0] => H+ [cytosol_0] + Putrescine [cytosol_0] + Phosphate [cytosol_0] + ADP [cytosol_0]. Putrescine-ABC transport (EC 3.6.3.31), encoded by unknown genes and acAMD-5_CDS_920 and unknown genes and acAMD-5_CDS_921.
- ATP [cytosol_0] + H2O [cytosol_0] + ala-L-Thr-L [extracellular_0] => H+ [cytosol_0] + Phosphate [cytosol_0] + ala-L-Thr-L [cytosol_0] + ADP [cytosol_0]. Dipeptide transport via ABC system (ala-thr) (EC 3.A.1.5.-), encoded by acAMD-5_CDS_960 or acAMD-5_CDS_962.
- ATP [cytosol_0] + gly-pro-L [extracellular_0] + H2O [cytosol_0] => H+ [cytosol_0] + gly-pro-L [cytosol_0] + Phosphate [cytosol_0] + ADP [cytosol_0]. Dipeptide transport via ABC system (gly-pro-L) (EC 3.A.1.5.-), encoded by acAMD-5_CDS_960 or acAMD-5_CDS_962.
- fe3 [extracellular_0] + ATP [cytosol_0] + H2O [cytosol_0] => fe3 [cytosol_0] + H+ [cytosol_0] + Phosphate [cytosol_0] + ADP [cytosol_0]. Fe3+-ABC transport (EC 3.6.3.30, 7.2.2.e), encoded by unknown gene.
- H2O [cytosol_0] => H2O [extracellular_0]. H2Ot5, encoded by unknown gene.
- CO2 [extracellular_0] <=> CO2 [cytosol_0]. CO2 transport via diffusion, encoded by unknown gene.
- O2 [extracellular_0] <=> O2 [cytosol_0]. O2 transport via diffusion, encoded by unknown gene.
- Mg [cytosol_0] <=> Mg [extracellular_0]. magnesium transport in/out via permease (no H+) (EC 1.A.35.-.-), encoded by acAMD-5_CDS_730.
- ATP [cytosol_0] + H2O [cytosol_0] + Mg [extracellular_0] => H+ [cytosol_0] + Phosphate [cytosol_0] + ADP [cytosol_0] + Mg [cytosol_0]. magnesium transport via ABC system (EC 3.6.3.2, 7.2.2.m), encoded by unknown gene.
- Cu2+ [extracellular_0] + ATP [cytosol_0] + H2O [cytosol_0] => Cu2+ [cytosol_0] + H+ [cytosol_0] + Phosphate [cytosol_0] + ADP [cytosol_0]. Copper transport via ABC system, encoded by acAMD-5_CDS_742.
- Cu2+ [cytosol_0] + ATP [cytosol_0] + H2O [cytosol_0] => Cu2+ [extracellular_0] + H+ [cytosol_0] + Phosphate [cytosol_0] + ADP [cytosol_0]. Copper export via ATPase (EC 3.6.3.-, 3.6.3.4, 3.A.3.-.-), encoded by acAMD-5_CDS_742.

Genes: acAMD-5_CDS_960, acAMD-5_CDS_962, acAMD-5_CDS_1224, acAMD-5_CDS_323, acAMD-5_CDS_1221, acAMD-5_CDS_325, acAMD-5_CDS_1223, acAMD-5_CDS_1220, acAMD-5_CDS_324, acAMD-5_CDS_326, acAMD-5_CDS_1222, acAMD-5_CDS_730, acAMD-5_CDS_579, acAMD-5_CDS_578, acAMD-5_CDS_577, acAMD-5_CDS_108, acAMD-5_CDS_110, acAMD-5_CDS_109, acAMD-5_CDS_107, acAMD-5_CDS_152, acAMD-5_CDS_153, acAMD-5_CDS_846, acAMD-5_CDS_847, acAMD-5_CDS_845, acAMD-5_CDS_849, acAMD-5_CDS_840, acAMD-5_CDS_843, acAMD-5_CDS_837, acAMD-5_CDS_844, acAMD-5_CDS_848, acAMD-5_CDS_841, acAMD-5_CDS_842, acAMD-5_CDS_838, acAMD-5_CDS_836, acAMD-5_CDS_839, acAMD-5_CDS_920, acAMD-5_CDS_921, acAMD-5_CDS_560, acAMD-5_CDS_988, acAMD-5_CDS_166, acAMD-5_CDS_167, acAMD-5_CDS_164, acAMD-5_CDS_168, acAMD-5_CDS_232, acAMD-5_CDS_1016, acAMD-5_CDS_155, acAMD-5_CDS_143, acAMD-5_CDS_142, acAMD-5_CDS_41, acAMD-5_CDS_40, acAMD-5_CDS_39, acAMD-5_CDS_892, acAMD-5_CDS_457, acAMD-5_CDS_449, acAMD-5_CDS_977, acAMD-5_CDS_742, acAMD-5_CDS_767